536231.5.PATRIC.KEGGprot.bhi (csbl/cdifficile_diet_interactions): Alanine, aspartate and glutamate metabolism
Organism: an organism or community that the file does not name
15 reactions and 28 genes.
The model file names no subsystems; reactions are grouped by the subsystem or pathway that their identifiers have in BiGG, VMH, KEGG or MetaCyc, so a group may be only a fragment of its pathway.
Gene identifiers with a prefix, such as avc:NCTC10951_01568, appear to be sequence matches in KEGG and can belong to other species.

reaction | equation | compartment | EC | gene rule | PMID
rxn00278_c: L-Alanine:NAD+ oxidoreductase (deaminating) | H2O + NAD + L-Alanine ⇌ NADH + NH3 + Pyruvate + H+ | cytosol | 1.4.1.1 | avc:NCTC10951_01568 | -
rxn32557_c: Alanine--Glyoxylate Aminotransferase | L-Alanine + Glyoxalate ⇌ Pyruvate + Glycine | cytosol | 2.6.1.44 | pcl:Pcal_1612 | -
rxn38029_c: ALT | 2-Oxoglutarate + L-Alanine ⇌ Pyruvate + L-Glutamate | cytosol | 2.6.1.2 | blz:BLGT_05590 | -
rxn32371_c: Glucosamine--Fructose-6-Phosphate Aminotransferase (Isomerizing) | D-fructose-6-phosphate + L-Glutamine ⇌ D-Glucosamine phosphate + L-Glutamate | cytosol | 2.6.1.16 | bav:BAV0087 or rix:RO1_17860 | -
rxn19836_c: Glutamate-Ammonia Ligase | ATP + NH3 + L-Glutamate → ADP + Phosphate + L-Glutamine + H+ | cytosol | 6.3.1.2 | rim:ROI_12950 or rix:RO1_24860 | -
rxn30680_c: GLUN | H2O + L-Glutamine → NH3 + L-Glutamate | cytosol | 3.5.1.2, 3.5.1.38, 6.3.5.4 | rim:ROI_30600 or rix:RO1_16520 or haxi:HAALTHF_04080n or hht:F506_08165 | -
rxn27889_c: GOGAT | NADP + 2 L-Glutamate ⇌ NADPH + 2-Oxoglutarate + L-Glutamine + H+ | cytosol | 1.4.1.13 | rix:RO1_23620 or rim:ROI_11750 or rix:RO1_11110 or phx:KGNDJEFE_01414 or bbay:A4V04_07485 | -
rxn27887_c: Glutamate Dehydrogenase 2 | H2O + NADP + L-Glutamate ⇌ NADPH + NH3 + 2-Oxoglutarate + H+ | cytosol | 1.4.1.3, 1.4.1.4 | rix:RO1_23620 or rim:ROI_11750 or mbj:KQ51_01037 or rim:ROI_01880 or rix:RO1_11110 or phx:KGNDJEFE_01414 or bbay:A4V04_07485 | -
rxn38046_c: AS | H2O + ATP + L-Aspartate + L-Glutamine → PPi + AMP + L-Glutamate + 2 H+ + L-Asparagine | cytosol | 6.3.5.4 | rix:RO1_20900 or rim:ROI_18060 | -
rxn30618_c: ASNN | L-Asparagine + H2O → NH3 + L-Aspartate | cytosol | 3.5.1.1, 3.5.1.38 | lec:LGMK_02530 or rim:ROI_26810 or hht:F506_08165 | -
rxn32053_c: L-ASPARTATE-OXIDASE-RXN | H2O + O2 + L-Aspartate → NH3 + Oxaloacetate + H2O2 | cytosol | 1.4.3.16, 1.4.3.2 | rix:RO1_13880 | -
rxn00340_c: L-Aspartate:ammonia ligase (AMP-forming) | ATP + NH3 + L-Aspartate → PPi + AMP + 2 H+ + L-Asparagine | cytosol | 6.3.1.1, 6.3.5.4 | rix:RO1_05670 | -
rxn27717_c: ARGSS | ATP + L-Aspartate + Citrulline → PPi + AMP + 2 H+ + L-Argininosuccinate | cytosol | 6.3.4.5 | rix:RO1_06310 | -
rxn27716_c: 2-(Nomega-L-arginino)succinate arginine-lyase (fumarate-forming) | L-Argininosuccinate ⇌ L-Arginine + Fumarate | cytosol | 4.3.2.1 | cbol:CGC65_22565 or rix:RO1_12970 | -
rxn00347_c: L-Aspartate ammonia-lyase | L-Aspartate ⇌ NH3 + Fumarate | cytosol | 3.5.1.38, 4.3.1.1 | slr:L21SP2_1966 | -

Genes: rix:RO1_13880, bav:BAV0087, rix:RO1_17860, rim:ROI_30600, rix:RO1_16520, haxi:HAALTHF_04080n, hht:F506_08165, rim:ROI_12950, rix:RO1_24860, rix:RO1_23620, rim:ROI_11750, rix:RO1_11110, phx:KGNDJEFE_01414, bbay:A4V04_07485, mbj:KQ51_01037, rim:ROI_01880, lec:LGMK_02530, rim:ROI_26810, cbol:CGC65_22565, rix:RO1_12970, rix:RO1_05670, avc:NCTC10951_01568, pcl:Pcal_1612, rix:RO1_06310, slr:L21SP2_1966, rix:RO1_20900, rim:ROI_18060, blz:BLGT_05590